# Cardiolipin Biosynthesis CL(8:0/15:0/17:0/i-20:0) (PW316504)

Organism: Mus musculus
Category: Metabolic
Propagated by homology from PW233452

## Reactions among these elements
1. Dihydroxyacetone phosphate + NADH => Glycerol 3-phosphate + NAD; enzyme: Glycerol-3-phosphate dehydrogenase [NAD(+)], cytoplasmic (Gpd1)
2. Octanoyl-CoA + Glycerol 3-phosphate => Coenzyme A + LysoPA(8:0/0:0); enzyme: Glycerol-3-phosphate acyltransferase (Gpam)
3. LysoPA(8:0/0:0) + Pentadecanoyl-CoA => Coenzyme A + PA(8:0/15:0); enzyme: 1-Acyl-sn-glycerol-3-phosphate acyltransferase epsilon

## Proteins
Glycerol-3-phosphate dehydrogenase [NAD(+)], cytoplasmic (Gpd1, P13707); Glycerol-3-phosphate dehydrogenase [NAD(+)], cytoplasmic (Gpd1, Q5DTS5); 1-Acyl-sn-glycerol-3-phosphate acyltransferase epsilon (Agpat5, Q9D1E8); 1-acyl-sn-glycerol-3-phosphate acyltransferase epsilon (Agpat5, Q8CGN6); Phosphatidate cytidylyltransferase 2 (Cds2, Q99L43); Phosphatidate cytidylyltransferase 2 (Cds2, Q6NSU1); CDP-diacylglycerol--glycerol-3-phosphate 3-phosphatidyltransferase, mitochondrial (Pgs1, Q8BHF7); CDP-diacylglycerol--glycerol-3-phosphate 3-phosphatidyltransferase, mitochondrial (Pgs1, Q8R4R7); Phosphatidylglycerophosphatase and protein-tyrosine phosphatase 1 (Ptpmt1, Q66GT5); Phosphatidylglycerophosphatase and protein-tyrosine phosphatase 1 (Ptpmt1, Q9D622); Glycerol-3-phosphate acyltransferase; Cardiolipin synthase

## Genes in the diagram
Gpam, Crls1

## Metabolites
Coenzyme A; Cytidine monophosphate; Cytidine triphosphate; Dihydroxyacetone phosphate; Glycerol 3-phosphate; Hydrogen Ion; LysoPA(8:0/0:0); NAD; NADH; Octanoyl-CoA; PA(8:0/15:0); Pentadecanoyl-CoA; PG(16:0/16:0); Phosphate; Pyrophosphate; Water

## Summary
Cardiolipin (CL) is an important component of the inner mitochondrial membrane where it constitutes about 20% of the total lipid composition. It is essential for the optimal function of numerous enzymes that are involved in mitochondrial energy metabolism (Wikipedia). Cardiolipin biosynthesis occurs mainly in the mitochondria, but there also exists an alternative synthesis route for CDP-diacylglycerol that takes place in the endoplasmic reticulum. This second route may supplement this pathway. All membrane-localized enzymes are coloured dark green in the image. First, dihydroxyacetone phosphate (or glycerone phosphate) from glycolysis is used by the cytosolic enzyme glycerol-3-phosphate dehydrogenase [NAD(+)] to synthesize sn-glycerol 3-phosphate. Second, the mitochondrial outer membrane enzyme glycerol-3-phosphate acyltransferase esterifies an acyl-group to the sn-1 position of sn-glycerol 3-phosphate to form 1-acyl-sn-glycerol 3-phosphate (lysophosphatidic acid or LPA). Third, the enzyme 1-acyl-sn-glycerol-3-phosphate acyltransferase converts LPA into phosphatidic acid (PA or 1,2-diacyl-sn-glycerol 3-phosphate) by esterifying an acyl-group to the sn-2 position of the glycerol backbone. PA is then transferred to the inner mitochondrial membrane to continue cardiolipin synthesis. Fourth, magnesium-dependent phosphatidate cytidylyltransferase catalyzes the conversion of PA into CDP-diacylglycerol. Fifth, CDP-diacylglycerol--glycerol-3-phosphate 3-phosphatidyltransferase synthesizes phosphatidylglycerophosphate (PGP). Sixth, phosphatidylglycerophosphatase and protein-tyrosine phosphatase dephosphorylates PGP to form phosphatidylglycerol (PG). Last, cardiolipin synthase catalyzes the synthesis of cardiolipin by transferring a phosphatidyl group from a second CDP-diacylglycerol to PG. It requires a divalent metal cation cofactor.